Galactose metabolism in Loktanella vestfoldensis SMR4r
Subsystem of EMBL GEMs Loktanella vestfoldensis SMR4r, a genome-scale metabolic model of Loktanella vestfoldensis SMR4r. It holds 5 reactions and 2 genes.
The model file names no subsystems; reactions are grouped by the subsystem or pathway that their identifiers have in BiGG, VMH, KEGG or MetaCyc, so a group may be only a fragment of its pathway.

1. 6-phospho-beta-galactosidase
   H2O + Lactose-6-phosphate -> D-Glucose + D-Galactose 6-phosphate  (cytosol)
   Genes: WP_087206813.1

2. Galactose-6-phosphate isomerase
   D-Galactose 6-phosphate <-> D-Tagatose 6-phosphate  (cytosol)

3. Raffinose galactohydrolase, EC 3.2.1.22
   H2O + Raffinose -> D-Galactose + Sucrose  (cytosol)
   Genes: WP_087208552.1

4. Beta-glucuronidase (tryptophanyl)
   H2O + Tryptophanyl-beta-D-glucuronide -> D-Glucuronate + H+ + L-Tryptophan  (cytosol)

5. Glucuronosyltransferase (tryptophanyl)
   L-Tryptophan + UDP-D-glucuronate <-> UDP + Tryptophanyl-beta-D-glucuronide  (cytosol)